One subsystem of Bifidobacterium longum infantis ATCC 15697 (SysBioengLab/iLR578), a genome-scale metabolic model of Bifidobacterium longum subsp. infantis: 52 reactions and 23 genes.

1. Adenylate Kinase, EC 2.7.4.3
   AMP + ATP <=> 2 ADP  (cytosol)
   Genes: Blon_2216

2. Adentylate Kinase (GTP), EC 2.7.4.10, 2.7.4.4
   AMP + GTP <=> ADP + GDP  (cytosol)
   Genes: Blon_2216

3. Adenylate Cyclase, EC 4.6.1.1
   ATP => 3,5-cyclic AMP(1-) + Diphosphate  (cytosol)
   Genes: Blon_0083

4. Adenylosuccinate Synthase, EC 6.3.4.4
   L-aspartate(1-) + GTP + IMP => N6-(1,2-Dicarboxyethyl)-AMP + GDP + 2 proton + hydrogenphosphate  (cytosol)
   Genes: Blon_0123

5. 3, 5-Bisphosphate Nucleotidase, EC 3.1.3.7, 3.1.3.97
   Water + adenosine 3,5-bismonophosphate(4-) => AMP + hydrogenphosphate  (cytosol)

6. Cytidylate Kinase (CMP), EC 2.7.4.14, 2.7.4.25
   ATP + CMP <=> ADP + CDP  (cytosol)
   Genes: Blon_1167

7. adenylate kinase (CTP)
   AMP + CTP <=> ADP + CDP  (cytosol)
   Genes: Blon_2216

8. Nucleoside-Diphosphate Kinase (ATP:CDP), EC 2.7.4.6
   ATP + CDP <=> ADP + CTP  (cytosol)

9. ribonucleoside-triphosphate reductase (CTP), EC 1.17.4.2
   CTP + Reduced thioredoxin => dCTP + Water + Oxidized thioredoxin  (cytosol)
   Genes: Blon_0612

10. adenylate kinase (dCTP)
   AMP + dCTP <=> ADP + dCDP  (cytosol)
   Genes: Blon_2216

11. Cytidylate Kinase (dCMP), EC 2.7.4.13, 2.7.4.14, 2.7.4.25
   ATP + dCMP <=> ADP + dCDP  (cytosol)
   Genes: Blon_1167

12. Nucleoside-Diphosphate Kinase (ATP:dCDP), EC 2.7.4.6
   ATP + dCDP <=> ADP + dCTP  (cytosol)

13. Ribonucleoside-Diphosphate Reductase (CDP), EC 1.17.4.1
   CDP + Reduced thioredoxin => dCDP + Water + Oxidized thioredoxin  (cytosol)
   Genes: Blon_2477 and Blon_2478 and Blon_2479

14. IMP Dehydrogenase, EC 1.1.1.205
   Water + IMP + Nicotinamide adenine dinucleotide => proton + Nicotinamide adenine dinucleotide - reduced + Xanthosine 5-phosphate  (cytosol)
   Genes: Blon_1052 or Blon_0584

15. GMP Synthase, EC 6.3.5.2
   ATP + L-glutamine + Water + Xanthosine 5-phosphate => AMP + L-glutamate(1-) + GMP + 2 proton + Diphosphate  (cytosol)
   Genes: Blon_1723

16. Guanylate Kinase (GMP:ATP), EC 2.7.4.8
   ATP + GMP <=> ADP + GDP  (cytosol)
   Genes: Blon_0740

17. 5-Nucleotidase (GMP), EC 3.1.3.5
   GMP + Water => Guanosine + hydrogenphosphate  (cytosol)
   Genes: Blon_2163 or Blon_0703

18. Guanosine ribohydrolase, EC 3.2.2.1
   Guanosine + Water => Guanine + D-ribose  (cytosol)
   Genes: Blon_2007 or Blon_0373 or Blon_0638 or Blon_0784

19. 5-Nucleotidase (XMP), EC 3.1.3.5
   Water + Xanthosine 5-phosphate => hydrogenphosphate + xanthosine  (cytosol)
   Genes: Blon_2163 or Blon_0703

20. Xanthosine hydrolase, EC 3.2.2.8
   Water + xanthosine => D-ribose + Xanthine  (cytosol)
   Genes: Blon_2007 or Blon_0373 or Blon_0638 or Blon_0784

21. Inosine hydrolase, EC 3.2.2.8
   Water + Inosine => Hypoxanthine + D-ribose  (cytosol)
   Genes: Blon_2007 or Blon_0373 or Blon_0638 or Blon_0784

22. Nucleoside-Diphosphate Kinase (ATP:GDP), EC 2.7.4.6
   ATP + GDP <=> ADP + GTP  (cytosol)

23. Nucleoside-Diphosphate Kinase (ATP:UDP), EC 2.7.4.6
   ATP + UDP <=> ADP + UTP  (cytosol)

24. CTP Synthase (NH3), EC 6.3.4.2
   ATP + Ammonium + UTP => ADP + CTP + 2 proton + hydrogenphosphate  (cytosol)
   Genes: Blon_1595

25. ribonucleoside-triphosphate reductase (UTP), EC 1.17.4.2
   Reduced thioredoxin + UTP => dUTP + Water + Oxidized thioredoxin  (cytosol)
   Genes: Blon_0612

26. adenylate kinase (dUTP)
   AMP + dUTP <=> ADP + dUDP  (cytosol)
   Genes: Blon_2216

27. Nucleoside-Diphosphate Kinase (ATP:dUDP), EC 2.7.4.6
   ATP + dUDP <=> ADP + dUTP  (cytosol)

28. ATP:dUMP Phosphotransferase, EC 3.2.1.18
   ATP + dUMP <=> ADP + dUDP  (cytosol)
   Genes: Blon_1058

29. Uridine triphosphate:AMP phosphotransferase, EC 2.7.4.10
   AMP + UTP <=> ADP + UDP  (cytosol)
   Genes: Blon_2216

30. 5-Nucleotidase (dAMP), EC 3.1.3.5, 3.1.3.89
   dAMP(2-) + Water => 2-deoxyadenosine + hydrogenphosphate  (cytosol)
   Genes: Blon_2163 or Blon_0703

31. 5-Nucleotidase (AMP), EC 3.1.3.5
   AMP + Water => Adenosine + hydrogenphosphate  (cytosol)
   Genes: Blon_2163 or Blon_0703

32. 5-Nucleotidase (dGMP), EC 3.1.3.5, 3.1.3.89
   dGMP + Water => Deoxyguanosine + hydrogenphosphate  (cytosol)
   Genes: Blon_2163 or Blon_0703

33. Ribonucleoside-Diphosphate Reductase (ADP), EC 1.17.4.1
   ADP + Reduced thioredoxin => dADP + Water + Oxidized thioredoxin  (cytosol)
   Genes: Blon_2477 and Blon_2478 and Blon_2479

34. adenylate kinase (dATP)
   AMP + dATP <=> ADP + dADP  (cytosol)
   Genes: Blon_2216

35. Nucleoside-Diphosphate Kinase (ATP:dADP), EC 2.7.4.6
   ATP + dADP <=> ADP + dATP  (cytosol)

36. ATP:AMP Phosphotransferase Ec:2.7.4.11
   ATP + dAMP(2-) <=> ADP + dADP  (cytosol)
   Genes: Blon_2216

37. Ribonucleoside-Diphosphate Reductase (GDP), EC 1.17.4.1
   GDP + Reduced thioredoxin => dGDP + Water + Oxidized thioredoxin  (cytosol)
   Genes: Blon_2477 and Blon_2478 and Blon_2479

38. adenylate kinase (dGTP)
   AMP + dGTP <=> ADP + dGDP  (cytosol)
   Genes: Blon_2216

39. Nucleoside-Diphosphate Kinase (ATP:dGDP), EC 2.7.4.6
   ATP + dGDP <=> ADP + dGTP  (cytosol)

40. Nucleoside triphosphate tripolyhydrolase, EC 3.1.5.1
   dGTP + Water => Deoxyguanosine + triphosphate(5-)  (cytosol)
   Genes: Blon_1996

41. adenylate kinase (Inorganic triphosphate), EC 2.7.4.3
   AMP + triphosphate(5-) <=> ADP + Diphosphate  (cytosol)
   Genes: Blon_2216

42. Ribonucleoside-Diphosphate Reductase (UDP), EC 1.17.4.1
   Reduced thioredoxin + UDP => dUDP + Water + Oxidized thioredoxin  (cytosol)
   Genes: Blon_2477 and Blon_2478 and Blon_2479

43. ribonucleoside-triphosphate reductase (ATP), EC 1.17.4.2
   ATP + Reduced thioredoxin => dATP + Water + Oxidized thioredoxin  (cytosol)
   Genes: Blon_0612

44. ribonucleoside-triphosphate reductase (GTP), EC 1.17.4.2
   GTP + Reduced thioredoxin => dGTP + Water + Oxidized thioredoxin  (cytosol)
   Genes: Blon_0612

45. Sulfate Adenylyltransferase, EC 2.7.7.4
   ATP + proton + sulfate => 5-adenylyl sulfate(2-) + Diphosphate  (cytosol)

46. Thymidylate Synthase, EC 2.1.1.45
   dUMP + 5,10-Methylenetetrahydrofolate => 7,8-Dihydrofolate + dTMP  (cytosol)
   Genes: Blon_2142

47. DTMP Kinase, EC 2.7.4.12, 2.7.4.13, 2.7.4.9
   ATP + dTMP => ADP + dTDP  (cytosol)
   Genes: Blon_0174

48. adenylate kinase (dTTP)
   AMP + dTTP <=> ADP + dTDP  (cytosol)
   Genes: Blon_2216

49. Nucleoside-Diphosphate Kinase (ATP:dTDP), EC 2.7.4.6
   ATP + dTDP <=> ADP + dTTP  (cytosol)

50. UMP Kinase, EC 2.7.4.14, 2.7.4.22, 2.7.4.4
   ATP + UMP <=> ADP + UDP  (cytosol)
   Genes: Blon_1058

51. ITPcytidine 5-phosphotransferase, EC 2.7.4.14
   Cytidine + ITP(3-) => CMP + proton + IDP(3-)  (cytosol)
   Genes: Blon_1167

52. Nucleoside-Diphosphate Kinase (ATP:IDP), EC 2.7.4.6
   ATP + IDP(3-) <=> ADP + ITP(3-)  (cytosol)

Genes: Blon_2216, Blon_0083, Blon_0123, Blon_1595, Blon_1167, Blon_0174, Blon_0740, Blon_1723, Blon_2007, Blon_0373, Blon_0638, Blon_0784, Blon_1052, Blon_0584, Blon_2163, Blon_0703, Blon_1996, Blon_2477, Blon_2478, Blon_2479, Blon_0612, Blon_2142, Blon_1058

Subsystem: Nucleotide interconversion